GCA_000156175.1 (dienerlab/2026_strain_course): NAD de novo biosynthesis IV (anaerobic)
Organism: an organism or community that the file does not name
6 reactions and 4 genes.

1. ATP:nicotinamide-nucleotide adenylyltransferase (rxn00105_c0), EC 2.7.7.18
   ATP + Nicotinamide ribonucleotide <=> PPi + NAD  (cytosol)
   Genes: GG692710_1_370

2. glycerone phosphate:iminosuccinate alkyltransferase (cyclizing) (rxn02988_c0), EC 2.5.1.72
   Iminoaspartate + Glycerone-phosphate => 2 H2O + Phosphate + Quinolinate  (cytosol)
   Genes: GG692711_1_111

3. Nicotinate-nucleotide:pyrophosphate phosphoribosyltransferase (carboxylating) (rxn02402_c0), EC 2.4.2.19
   H+ + PRPP + Quinolinate => PPi + CO2 + Nicotinate ribonucleotide  (cytosol)
   Genes: GG692711_1_109

4. ATP:nicotinamide-nucleotide adenylyltransferase (rxn02155_c0), EC 2.7.7.18
   ATP + Nicotinate ribonucleotide <=> PPi + Deamido-NAD  (cytosol)
   Genes: GG692710_1_370

5. deamido-NAD+:ammonia ligase (AMP-forming) (rxn00138_c0), EC 6.3.5.1
   ATP + NH3 + Deamido-NAD => PPi + 2 H+ + NAD + AMP  (cytosol)
   Genes: GG692710_1_585

6. Deamido-NAD+:L-glutamine amido-ligase (AMP-forming) (rxn00190_c0), EC 6.3.5.1
   H2O + ATP + Deamido-NAD + L-Glutamine => PPi + 2 H+ + NAD + AMP + L-Glutamate  (cytosol)
   Genes: GG692710_1_585